Lactobacillus salivarius strain An128 (Tjmoutinho/Lactobacillus): Sphingolipid metabolism
Organism: Ligilactobacillus salivarius
3 reactions and 2 genes.
The model file names no subsystems; reactions are grouped by the subsystem or pathway that their identifiers have in BiGG, VMH, KEGG or MetaCyc, so a group may be only a fragment of its pathway.

- H2O + LacCer ⇌ Galactose + Glucocerebroside in the cytosol. beta-D-Galactosyl-1,4-beta-D-glucosylceramide galactohydrolase (EC 3.2.1.23), encoded by 1624__SBML_DOTMSBML_DOT__peg_._641.
- H2O + LacCer ⇌ beta D-Galactose + Glucocerebroside in the cytosol. beta-D-Galactosyl-1,4-beta-D-glucosylceramide galactohydrolase (EC 3.2.1.23), encoded by 1624__SBML_DOTMSBML_DOT__peg_._641.
- Neu5Ac + Cerebroside ⇌ H2O + GM4 in the cytosol. Acylneuraminyl hydrolase (EC 3.2.1.18), encoded by 1624__SBML_DOTMSBML_DOT__peg_._1071.

Genes: 1624__SBML_DOTMSBML_DOT__peg_._641, 1624__SBML_DOTMSBML_DOT__peg_._1071